SRR9206178.asm1 (Gibbons-Lab/2021_microbiome_course_data): Glycine and Serine Metabolism
Organism: an organism or community that the file does not name
14 reactions and 18 genes.
The model file names no subsystems; reactions are grouped by the subsystem or pathway that their identifiers have in BiGG, VMH, KEGG or MetaCyc, so a group may be only a fragment of its pathway.

reaction | equation | compartment | EC | gene rule | PMID
(S)-alpha-hydroxyglutarate dehydrogenase | (S)-2-Hydroxyglutarate + NAD+ ⇌ 2-Oxoglutarate + H+ + NADH | cytosol | 1.1.1.272, 1.1.1.399 | k141_17_842 | -
D-serine dehydrogenase | NADP+ + D-Serine ⇌ 2-Aminomalonate semialdehyde + H+ + NADPH | cytosol | - | k141_51_98 | -
L-serine dehydrogenase | NADP+ + L-Serine ⇌ 2-Aminomalonate semialdehyde + H+ + NADPH | cytosol | 1.1.1.276 | k141_51_98 | -
Glycerate kinase | ATP + (R)-Glycerate → D-Glycerate 2-phosphate + ADP + H+ | cytosol | 2.7.1.165, 2.7.1.31 | - | -
Homoserine dehydrogenase  NADH   irreversible | L-Aspartate 4-semialdehyde + H+ + NADH → L-Homoserine + NAD+ | cytosol | 1.1.1.3 | k141_13_406 | -
Phosphoglycerate dehydrogenase | 3-Phospho-D-glycerate + NAD+ → 3-Phosphohydroxypyruvate + H+ + NADH | cytosol | 1.1.1.95 | k141_13_59 or k141_17_718 or k141_17_842 or k141_29_63 | -
Phosphoserine transaminase | 3-Phosphohydroxypyruvate + L-Glutamate → 2-Oxoglutarate + O-Phospho-L-serine | cytosol | 2.6.1.52 | k141_17_719 or k141_58_232 | -
Phosphoserine phosphatase (L-serine) | H2O + O-Phospho-L-serine → Phosphate + L-Serine | cytosol | 3.1.3.3 | k141_17_353 | -
Glycine hydroxymethyltransferase, reversible | L-Serine + 5,6,7,8-Tetrahydrofolate ⇌ Glycine + H2O + 5,10-Methylenetetrahydrofolate | cytosol | 2.1.2.1 | k141_17_502 or k141_30_203 | -
Glycine C-acetyltransferase | Acetyl-CoA + Glycine ⇌ L-2-Amino-3-oxobutanoate + CoA | cytosol | 2.3.1.29, 2.3.1.37 | k141_17_315 or k141_30_108 | -
L-serine deaminase | L-Serine → Ammonium + Pyruvate | cytosol | 4.3.1.15, 4.3.1.17, 4.3.1.19 | k141_29_194 | -
Phospho-L-serine phosphatase (periplasmic) | H2O + O-Phospho-L-serine → Phosphate + L-Serine | periplasm | 3.1.3.3 | k141_15_8 | -
D-serine deaminase | D-Serine → Ammonium + Pyruvate | cytosol | 4.3.1.18 | k141_29_194 | -
L-threonine dehydrogenase | NAD+ + L-Threonine → L-2-Amino-3-oxobutanoate + H+ + NADH | cytosol | 1.1.1.103 | k141_13_92 or k141_29_175 or k141_30_107 | -